2702.168 (emmamglass/ProbioticsAndWomensHealth): Lysine biosynthesis
Organism: Gardnerella vaginalis
6 reactions and 5 genes.
The model file names no subsystems; reactions are grouped by the subsystem or pathway that their identifiers have in BiGG, VMH, KEGG or MetaCyc, so a group may be only a fragment of its pathway.
Gene identifiers with a prefix, such as sgo:SGO_0459, appear to be sequence matches in KEGG and can belong to other species.

- N-Succinyl-L-2,6-diaminopimelate + H2O <-> Succinate + LL-2,6-Diaminopimelate in the cytosol. N-Succinyl-LL-2,6-diaminoheptanedioate amidohydrolase (EC 3.5.1.18), encoded by sgo:SGO_0459.
- meso-2,6-Diaminopimelate + UDP-N-acetylmuramoyl-L-alanyl-D-glutamate + ATP -> UDP-N-acetylmuramoyl-L-alanyl-D-gamma-glutamyl-meso-2-6-diaminopimelate + ADP + Phosphate + H+ in the cytosol. Udp-N-Acetylmuramoyl-L-Alanyl-D-Glutamate:(L)-Meso-2,6-Diaminoheptanedioate Gamma-Ligase (Adp-Forming) (EC 6.3.2.13), encoded by blo:BL1356 or pacd:EGX94_09825.
- ATP + Ala-Ala + UDP-N-acetylmuramoyl-L-alanyl-D-gamma-glutamyl-meso-2-6-diaminopimelate <-> UDP-N-acetylmuramoyl-L-alanyl-D-glutamyl-6-carboxy-L-lysyl-D-alanyl- D-alanine + ADP + Phosphate + H+ in the cytosol. UDP-N-acetylmuramoyl-L-alanyl-D-glutamyl-meso-2,6-diaminopimeloyl-D-alanyl-D-alanine synthetase (EC 6.3.2.10, 6.3.2.15), encoded by slac:SKTS_14590 or gvh:HMPREF9231_1087.
- L-2-Aminoadipate + 2-Oxoglutarate <-> 2-Oxoadipate + L-Glutamate in the cytosol. L-2-Aminoadipate:2-oxoglutarate aminotransferase (EC 2.6.1.39), no gene assigned.
- Homoisocitrate + NAD -> NADH + CO2 + 2-Oxoadipate in the cytosol. (1R,2S)-1-Hydroxybutane-1,2,4-Tricarboxylate:Nad+ Oxidoreductase (Decarboxylating) (EC 1.1.1.286, 1.1.1.87), no gene assigned.
- H2O + Acetyl-CoA + 2-Oxoglutarate -> Homocitrate + CoA + H+ in the cytosol. Acetyl-Coa:2-Oxoglutarate C-Acetyltransferase (Thioester-Hydrolysing, Carboxymethyl Forming) (EC 2.3.3.14, 4.1.3.21), no gene assigned.